One subsystem of AGORA2 Escherichia coli P0299438 9, a genome-scale metabolic model of Escherichia coli P0299438 9, version 2.01: 14 reactions and 15 genes.

- D-Erythrose 4-phosphate + H2O + NAD+ <-> 4-Phospho-D-erythronate + 2 H+ + NADH in the cytosol. Erythrose 4-phosphate dehydrogenase (EC 1.2.1.72), encoded by 1116044.3.1556.peg or 1116044.3.1924.peg.
- 4-Phospho-D-erythronate + NAD+ <-> H+ + NADH + 2-Oxo-3-hydroxy-4-phosphobutanoate in the cytosol. Erythronate 4-phosphate (4per) dehydrogenase (EC 1.1.1.290), encoded by 1116044.3.1169_4.peg or 1116044.3.2459_3.peg.
- L-glutamate + 2-Oxo-3-hydroxy-4-phosphobutanoate <-> 2-Oxoglutarate + O-Phospho-4-hydroxy-L-threonine in the cytosol. O-Phospho-4-hydroxy-L-threonine:2-oxoglutarate aminotransferase (EC 2.6.1.52), encoded by 1116044.3.1039.peg.
- H2O + O-Phospho-4-hydroxy-L-threonine -> 4-Hydroxy-L-threonine + phosphate in the cytosol. 4-Hydroxy-L-threonine synthase (EC 4.2.3.1), encoded by ECP02994389_RS23575.
- NAD+ + O-Phospho-4-hydroxy-L-threonine <-> 2-Amino-3-oxo-4-phosphonooxybutyrate + H+ + NADH in the cytosol. NAD-dependent threonine 4-phosphate dehydrogenase (EC 1.1.1.262), encoded by 1116044.3.37_6.peg.
- 2-Amino-3-oxo-4-phosphonooxybutyrate + H+ -> 3-Amino-2-oxopropyl phosphate + CO2 in the cytosol. 4-hydroxythreonine-4-phosphate dehydrogenase (EC 1.1.1.262), no gene assigned.
- 3-Amino-2-oxopropyl phosphate + 1-deoxy-D-xylulose 5-phosphate -> 2 H2O + H+ + Pyridoxine 5-phosphate + phosphate in the cytosol. pyridoxine 5-phosphate synthase (EC 2.6.99.2), encoded by 1116044.3.2703.peg.
- O2 + Pyridoxine 5-phosphate -> Hydrogen peroxide + Pyridoxal 5-phosphate in the cytosol. Pyridoxine 5-Phosphate Oxidase (EC 1.4.3.5), encoded by 1116044.3.1779.peg.
- H2O + Pyridoxal 5-phosphate -> phosphate + Pyridoxal in the cytosol. Pyridoxal 5-Phosphate Phosphatase (EC 3.1.3.74), encoded by 1116044.3.727_16.peg.
- ATP + Pyridoxal -> ADP + H+ + Pyridoxal 5-phosphate in the cytosol. Pyridoxal Kinase (EC 2.7.1.35), encoded by 1116044.3.1777_11.peg or 1116044.3.2551_11.peg.
- NAD+ + Pyridoxine 5-phosphate -> H+ + NADH + Pyridoxal 5-phosphate in the cytosol. pyridoxine 5-phosphate oxidase (anaerboic (EC 1.4.3.5), no gene assigned.
- ATP + Pyridoxamine -> ADP + H+ + Pyridoxamine 5-phosphate in the cytosol. Pyridoxamine Kinase (EC 2.7.1.35), encoded by ECP02994389_RS13030 or ECP02994389_RS09105.
- H2O + O2 + Pyridoxamine 5-phosphate -> Hydrogen peroxide + Ammonium + Pyridoxal 5-phosphate in the cytosol. Pyridoxamine 5-Phosphate Oxidase (EC 1.4.3.5), encoded by ECP02994389_RS09115.
- ATP + Pyridoxine -> ADP + H+ + Pyridoxine 5-phosphate in the cytosol. Pyridoxine Kinase (EC 2.7.1.35), encoded by ECP02994389_RS13030 or ECP02994389_RS09105.

Genes: ECP02994389_RS23575, 1116044.3.1556.peg, 1116044.3.1924.peg, 1116044.3.1039.peg, 1116044.3.1779.peg, 1116044.3.2703.peg, 1116044.3.1169_4.peg, 1116044.3.2459_3.peg, 1116044.3.37_6.peg, ECP02994389_RS09115, ECP02994389_RS13030, ECP02994389_RS09105, 1116044.3.1777_11.peg, 1116044.3.2551_11.peg, 1116044.3.727_16.peg

Subsystem: Vitamin B6 metabolism